Leucine Degradation and HMG-CoA Metabolism in Listeria innocua Clip11262
Subsystem of Listeria_innocua_Clip11262_SEED_model (yw595/SEED), a genome-scale metabolic model of Listeria innocua Clip11262. It holds 4 reactions and 4 genes.

- 2-Oxoglutarate + L-Leucine ⇌ L-Glutamate + 4MOP in the cytosol. L-Leucine:2-oxoglutarate aminotransferase (EC 2.6.1.6), encoded by peg.967.
- TPP + H+ + 4MOP → CO2 + 3-Methyl-1-hydroxybutyl-TPP in the cytosol. rxn07432 (EC 1.2.4.4), encoded by peg.1398 and peg.1399.
- Lipoamide + 3-Methyl-1-hydroxybutyl-TPP ⇌ TPP + S-(3-Methylbutanoyl)-dihydrolipoamide-E in the cytosol. rxn07433 (EC 1.2.4.4), encoded by peg.1398 and peg.1399.
- Dihydrolipoamide + Isovaleryl-CoA ⇌ CoA + S-(3-Methylbutanoyl)-dihydrolipoamide-E in the cytosol. 3-methylbutanoyl-CoA:enzyme N6-(dihydrolipoyl)lysine (EC 2.3.1.168), encoded by peg.1400.